Glycosphingolipid biosynthesis - ganglio series in Streptomyces hygroscopicus subsp. jinggangensis TL01
Subsystem of Path2Models BMID000000142575, a genome-scale metabolic model of Streptomyces hygroscopicus subsp. jinggangensis TL01. It holds 2 reactions and 3 genes.
The model assigns no subsystems; reactions are grouped by the KEGG pathway of their KEGG reaction, so a group may be only a fragment of its pathway. Arrows are two-way because the pipeline did not curate directions.

- H(+) + UDP + beta-D-GalNAc-(1->4)-[alpha-Neu5Ac-(2->3)]-beta-D-Gal-(1->4)-beta-D-Glc-(1<->1')-Cer <=> UDP-N-acetyl-alpha-D-galactosamine + alpha-N-acetylneuraminyl-(2->3)-alpha-D-galactosyl-(1->4)-beta-D-glucosyl-(1<->1)-ceramide in the intracellular. (N-Acetylneuraminyl)-galactosylglucosylceramide N-acetylgalactosaminyltransferase (EC 2.4.1.165, 2.4.1.92), encoded by SHJGH_4052 or SHJGH_4182 or SHJGH_5745.
- H2O + beta-D-GalNAc-(1->4)-[alpha-Neu5Ac-(2->3)]-beta-D-Gal-(1->4)-beta-D-Glc-(1<->1')-Cer <=> N-acetyl-D-galactosamine + alpha-N-acetylneuraminyl-(2->3)-alpha-D-galactosyl-(1->4)-beta-D-glucosyl-(1<->1)-ceramide in the intracellular. N-Acetyl-D-galactosaminyl-(N-acetylneuraminyl)-D-galactosyl-D- glucosylceramide N-acetylhexosaminohydrolase (EC 3.2.1.52), encoded by SHJGH_4052 or SHJGH_4182 or SHJGH_5745.

Genes: SHJGH_4052, SHJGH_4182, SHJGH_5745